Serine Biosynthesis and Metabolism (SMP0399962, PW339968)

Organism: Rudanella lutea DSM 19387
Category: Metabolite Pathway / Metabolic
Propagated by homology from SMP0000829

Summary:
Serine biosynthesis is a major metabolic pathway in E. coli. Its end product, serine, is not only used in protein synthesis, but also as a precursor for the biosynthesis of glycine, cysteine, tryptophan, and phospholipids. In addition, it directly or indirectly serves as a source of one-carbon units for the biosynthesis of various compounds. The biosynthesis of serine starts with 3-phosphoglyceric acid being metabolized by a NAD driven D-3-phosphoglycerate dehydrogenase / α-ketoglutarate reductase resulting in the release of a NADH, a hydrogen ion and a phosphohydroxypyruvic acid. The latter compound then interacts with an L-glutamic acid through a 3-phosphoserine aminotransferase / phosphohydroxythreonine aminotransferase resulting in oxoglutaric acid and DL-D-phosphoserine. The DL-D-phosphoserine can also be imported into the cytoplasm through a phosphonate ABC transporter. The DL-D-phosphoserine is dephosphorylated by interacting with a water molecule through a phosphoserine phosphatase resulting in the release of a phosphate and an L-serine L-serine is then metabolized by being dehydrated through either a L-serine dehydratase 2 or a L-serine dehydratase 1 resulting in the release of a water molecule, a hydrogen ion and a 2-aminoacrylic acid. The latter compound is an isomer of a 2-iminopropanoate which reacts spontaneously with a water molecule and a hydrogen ion resulting in the release of Ammonium and pyruvic acid. Pyruvic acid then interacts with a coenzyme A through a NAD driven pyruvate dehydrogenase complex resulting in the release of a NADH, a carbon dioxide and an acetyl-CoA.